Sulfur cycle - Stenotrophomonas rhizophila
KEGG pathway srh01320
Organism: Stenotrophomonas rhizophila (Prokaryotes > Bacteria > other Gammaproteobacteria > Stenotrophomonas)
Derived from the reference map by orthology, which does not show that the pathway is active here.
Class: Pathway map

[Reactions]
* Sulfite => Hydrogen sulfide. Hydrogen sulfide + 3 NADP+ + 3 H2O <=> Sulfite + 3 NADPH + 3 H+ (R00858, EC 1.8.1.2). Catalysed by sulfite reductase (NADPH) flavoprotein alpha-component: BAY15_1135.
* Hydrogen sulfide => L-Cysteine. O-Acetyl-L-serine + Hydrogen sulfide <=> L-Cysteine + Acetate (R00897, EC 2.5.1.47). Catalysed by cysteine synthase: BAY15_2967, BAY15_3239.
